Path2Models BMID000000142264: Glyoxylate and dicarboxylate metabolism
Organism: Helicobacter pylori 2018
14 reactions and 10 genes.
The model assigns no subsystems; reactions are grouped by the KEGG pathway of their KEGG reaction, so a group may be only a fragment of its pathway. Arrows are two-way because the pipeline did not curate directions.

1. isocitrate hydro-lyase (cis-aconitate-forming), EC 4.2.1.3
   H2O + cis-aconitate(3-) ⇌ isocitrate(3-)  (intracellular)
   Genes: hp2018_0763

2. citrate hydro-lyase (cis-aconitate-forming), EC 4.2.1.3, 4.2.1.4
   H2O + cis-aconitate(3-) ⇌ citrate  (intracellular)
   Genes: hp2018_0763

3. acetyl-CoA:oxaloacetate C-acetyltransferase (thioester-hydrolysing), EC 2.3.3.1, 2.3.3.3, 4.1.3.7
   H2O + acetyl-CoA(4-) + oxaloacetate ⇌ H(+) + CoA + citrate  (intracellular)
   Genes: hp2018_0030

4. Acetyl-CoA:acetyl-CoA C-acetyltransferase, EC 2.3.1.16, 2.3.1.9
   CoA + acetoacetyl-CoA(4-) ⇌ 2 acetyl-CoA(4-)  (intracellular)
   Genes: hp2018_0685

5. L-Glutamate:ammonia ligase (ADP-forming), EC 6.3.1.2
   H(+) + L-glutamine zwitterion + ADP + phosphate ⇌ NH4(+) + ATP + L-glutamate  (intracellular)
   Genes: hp2018_0493

6. Formamide amidohydrolase, EC 3.5.1.49
   formamide + H2O ⇌ NH4(+) + formate  (intracellular)
   Genes: hp2018_1199

7. 4-hydroxy-2-oxoglutarate glyoxylate-lyase (pyruvate-forming), EC 4.1.1.3, 4.1.2.14, 4.1.3.16
   pyruvate + glyoxylate ⇌ 4-hydroxy-2-oxoglutarate(2-)  (intracellular)
   Genes: hp2018_1054

8. Glycolate:oxygen 2-oxidoreductase, EC 1.1.3.-, 1.1.3.15
   hydrogen peroxide + glyoxylate ⇌ glycolate + dioxygen  (intracellular)
   Genes: hp2018_0657

9. glycolate:NADP+ oxidoreductase, EC 1.1.1.26, 1.1.1.79
   H(+) + NADPH + glyoxylate ⇌ glycolate + NADP(+)  (intracellular)
   Genes: hp2018_0657

10. Glycolate:NAD+ oxidoreductase, EC 1.1.1.26, 1.1.1.29, 1.1.1.79
   H(+) + NADH(2-) + glyoxylate ⇌ glycolate + NAD(+)  (intracellular)
   Genes: hp2018_0657

11. glycolate:acceptor 2-oxidoreductase, EC 1.1.99.14
   AH2 + glyoxylate ⇌ glycolate + an oxidized electron acceptor  (intracellular)
   Genes: hp2018_0657

12. hydrogen-peroxide:hydrogen-peroxide oxidoreductase, EC 1.11.1.21, 1.11.1.6
   2 H2O + dioxygen ⇌ 2 hydrogen peroxide  (intracellular)
   Genes: hp2018_0467 or hp2018_0858

13. 5,10-Methylenetetrahydrofolate:glycine hydroxymethyltransferase, EC 2.1.2.1
   (6R)-5,10-methylenetetrahydrofolate + H2O + glycine ⇌ L-serine + (6S)-5,6,7,8-tetrahydrofolate  (intracellular)
   Genes: hp2018_0192

14. L-Serine:glyoxylate aminotransferase, EC 2.6.1.45
   L-serine + glyoxylate ⇌ glycine + 3-hydroxypyruvate  (intracellular)
   Genes: hp2018_0192

Genes: hp2018_0763, hp2018_0030, hp2018_0685, hp2018_0493, hp2018_0192, hp2018_1054, hp2018_1199, hp2018_0657, hp2018_0467, hp2018_0858